Saccharomyces cerevisiae-O-971.673428820528 (SandraCastilloPriego/CarveFungi): Glycolysis / Gluconeogenesis
Organism: Saccharomyces cerevisiae
21 reactions and 39 genes.
The model file names no subsystems; reactions are grouped by the subsystem or pathway that their identifiers have in BiGG, VMH, KEGG or MetaCyc, so a group may be only a fragment of its pathway.

1. Acetaldehyde:NAD+ oxidoreductase (1.2.1.3|1.2.1.5)
   acetaldehyde + H2O + NAD(1-) => acetate + 2 H+ + NADH(2-)  (mitochondrion)
   Genes: NP_015019.1 or NP_010996.2
   KEGG R00710

2. Acetaldehyde:NADP+ oxidoreductase(1.2.1.4|1.2.1.5|1.2.1.-)
   acetaldehyde + H2O + NADP(3-) => acetate + 2 H+ + NADPH(4-)  (cytosol)
   Genes: NP_013892.1 or NP_015264.1 or NP_013893.1
   KEGG R00711

3. Acetate:CoA ligase (AMP-forming) (6.2.1.1)
   acetate + ATP(4-) + coenzyme A(4-) => acetyl-CoA(4-) + AMP(2-) + diphosphate(3-)  (cytosol)
   Genes: NP_009347.1 or NP_013254.1
   KEGG R00235

4. Acetaldehyde:NADP+ oxidoreductase(1.2.1.4|1.2.1.5|1.2.1.-)
   acetaldehyde + H2O + NADP(3-) => acetate + 2 H+ + NADPH(4-)  (mitochondrion)
   Genes: NP_015019.1 or NP_010996.2
   KEGG R00711

5. short-chain-fatty-acid---CoA ligase, EC 6.2.1.1
   ATP(4-) + coenzyme A(4-) + pentanoate => AMP(2-) + diphosphate(3-) + pentanoyl-CoA(4-)  (peroxisome)
   KEGG R00235

6. ethanol:NAD+ oxidoreductase (1.1.1.1|1.1.1.71)
   acetaldehyde + H+ + NADH(2-) <=> ethanol + NAD(1-)  (cytosol)
   Genes: NP_014032.1 or NP_009703.3 or NP_010113.1 or NP_011258.2 or NP_014555.1
   KEGG R00754

7. D-glyceraldehyde-3-phosphate:NAD+ oxidoreductase (phosphorylating) (1.2.1.12|1.2.1.59)
   D-glyceraldehyde 3-phosphate(2-) + NAD(1-) + phosphate => 3-phosphonato-D-glyceroyl phosphate(4-) + H+ + NADH(2-)  (cytosol)
   Genes: NP_012542.1 or NP_011708.3 or NP_012483.3
   KEGG R01061

8. ATP:3-phospho-D-glycerate 1-phosphotransferase (2.7.2.3)
   3-phosphonato-D-glyceroyl phosphate(4-) + ADP(3-) <=> 3-phosphonato-D-glycerate(3-) + ATP(4-)  (cytosol)
   Genes: NP_009938.2
   KEGG R01512

9. D-phosphoglycerate 2.3-phosphomutase (5.4.2.11|5.4.2.12)
   3-phosphonato-D-glycerate(3-) <=> 2-phosphonato-D-glycerate(3-)  (cytosol)
   Genes: NP_010263.1 or NP_014585.1 or NP_014926.1
   KEGG R01518

10. 2-phospho-D-glycerate hydro-lyase (phosphoenolpyruvate-forming) (4.2.1.11)
   2-phosphonato-D-glycerate(3-) <=> H2O + phosphonatoenolpyruvate  (cytosol)
   Genes: NP_014056.3 or NP_011770.3 or NP_015042.1 or NP_015038.1 or NP_012044.1
   KEGG R00658

11. ATP:pyruvate 2-O-phosphotransferase (2.7.1.40)
   ADP(3-) + H+ + phosphonatoenolpyruvate => ATP(4-) + pyruvate  (cytosol)
   Genes: NP_014992.3 or NP_009362.1
   KEGG R00200

12. ATP:D-glucose 6-phosphotransferase (2.7.1.1|2.7.1.2)
   ATP(4-) + alpha-D-glucose => ADP(3-) + alpha-D-glucose 6-phosphate(2-) + H+  (cytosol)
   Genes: NP_011261.1 or NP_010804.3 or NP_116711.3 or NP_009890.1
   KEGG R01786

13. D-Glucose 6-phosphate ketol-isomerase (5.3.1.9)
   alpha-D-glucose 6-phosphate(2-) <=> beta-D-fructofuranose 6-phosphate(2-)  (cytosol)
   Genes: NP_009755.1
   KEGG R02740

14. ATP:D-fructose-6-phosphate 1-phosphotransferase (2.7.1.11)
   ATP(4-) + beta-D-fructofuranose 6-phosphate(2-) => ADP(3-) + beta-D-fructofuranose 1,6-bisphosphate(4-) + H+  (cytosol)
   Genes: NP_011756.1 or NP_013932.1
   KEGG R04779

15. D-Fructose 1.6-bisphosphate 1-phosphohydrolase (3.1.3.11)
   beta-D-fructofuranose 1,6-bisphosphate(4-) + H2O => beta-D-fructofuranose 6-phosphate(2-) + phosphate  (cytosol)
   Genes: NP_013481.3
   KEGG R04780

16. D-fructose-1.6-bisphosphate D-glyceraldehyde-3-phosphate-lyase (glycerone-phosphate-forming) (4.1.2.13)
   beta-D-fructofuranose 1,6-bisphosphate(4-) <=> glycerone phosphate + D-glyceraldehyde 3-phosphate(2-)  (cytosol)
   Genes: NP_012863.1
   KEGG R01070

17. D-glyceraldehyde-3-phosphate aldose-ketose-isomerase (5.3.1.1)
   glycerone phosphate <=> D-glyceraldehyde 3-phosphate(2-)  (cytosol)
   Genes: NP_010335.1
   KEGG R01015

18. D-Glucose 1-phosphate 1.6-phosphomutase (5.4.2.2|5.4.2.5)
   alpha-D-glucose 6-phosphate(2-) <=> alpha-D-glucose 1-phosphate(2-)  (cytosol)
   Genes: NP_014005.1 or NP_012795.1
   KEGG R00959

19. ATP:oxaloacetate carboxy-lyase (transphosphorylating phosphoenolpyruvate-forming) (4.1.1.49)
   ATP(4-) + oxaloacetate(2-) => ADP(3-) + CO2 + phosphonatoenolpyruvate  (cytosol)
   Genes: NP_013023.3
   KEGG R00341

20. short-chain-fatty-acid---CoA ligase, EC 6.2.1.1
   ATP(4-) + coenzyme A(4-) + pentanoate => AMP(2-) + diphosphate(3-) + pentanoyl-CoA(4-)  (cytosol)
   Genes: NP_009347.1 or NP_013254.1
   KEGG R00235

21. Acetaldehyde:NAD+ oxidoreductase (1.2.1.3|1.2.1.5)
   acetaldehyde + H2O + NAD(1-) => acetate + 2 H+ + NADH(2-)  (cytosol)
   Genes: NP_013892.1 or NP_015264.1 or NP_013893.1
   KEGG R00710

Genes: NP_014032.1, NP_009703.3, NP_010113.1, NP_011258.2, NP_014555.1, NP_012542.1, NP_011708.3, NP_012483.3, NP_013892.1, NP_015264.1, NP_013893.1, NP_015019.1, NP_010996.2, NP_011261.1, NP_010804.3, NP_116711.3, NP_009890.1, NP_011756.1, NP_013932.1, NP_014992.3, NP_009362.1, NP_009938.2, NP_013481.3, NP_013023.3, NP_012863.1, NP_014056.3, NP_011770.3, NP_015042.1, NP_015038.1, NP_012044.1, NP_010335.1, NP_009755.1, NP_010263.1, NP_014585.1, NP_014926.1, NP_014005.1, NP_012795.1, NP_009347.1, NP_013254.1